Phenylalanine, tyrosine and tryptophan biosynthesis in an organism or community that the file does not name
Subsystem of gapfilled_cpd15793_c0 (C-CoMP-STC/GEM-mit1002), a genome-scale metabolic model of an organism or community that the file does not name. It holds 20 reactions and 17 genes.
The model file names no subsystems; reactions are grouped by the subsystem or pathway that their identifiers have in BiGG, VMH, KEGG or MetaCyc, so a group may be only a fragment of its pathway.

1. ATP:shikimate 3-phosphotransferase, EC 2.7.1.71
   ATP + Shikimate -> ADP + H+ + 3-phosphoshikimate  (cytosol)
   Genes: 432

2. Phosphoenolpyruvate:3-phosphoshikimate 5-O-(1-carboxyvinyl)-transferase, EC 2.5.1.19
   Phosphoenolpyruvate + 3-phosphoshikimate <-> Phosphate + 5-O--1-Carboxyvinyl-3-phosphoshikimate  (cytosol)
   Genes: 1275 or 2106

3. 5-O-(1-Carboxyvinyl)-3-phosphoshikimate phosphate-lyase (chorismate-forming), EC 4.2.3.5
   5-O--1-Carboxyvinyl-3-phosphoshikimate -> Phosphate + Chorismate  (cytosol)
   Genes: 1194

4. Chorismate pyruvate-lyase (amino-accepting), EC 4.1.3.27
   L-Glutamine + Chorismate -> Pyruvate + L-Glutamate + H+ + Anthranilate  (cytosol)
   Genes: 1377 and 1376

5. N-(5-Phospho-D-ribosyl)anthranilate:pyrophosphate phosphoribosyl-transferase, EC 2.4.2.18
   Anthranilate + PRPP -> PPi + H+ + N-5-phosphoribosyl-anthranilate  (cytosol)
   Genes: 1375

6. N-(5-Phospho-beta-D-ribosyl)anthranilate ketol-isomerase, EC 5.3.1.24
   N-5-phosphoribosyl-anthranilate <-> 1-(2-carboxyphenylamino)-1-deoxyribulose 5-phosphate  (cytosol)
   Genes: 1374

7. 1-(2-Carboxyphenylamino)-1-deoxy-D-ribulose-5-phosphate carboxy-lyase(cyclizing), EC 4.1.1.48
   H+ + 1-(2-carboxyphenylamino)-1-deoxyribulose 5-phosphate -> H2O + CO2 + Indoleglycerol phosphate  (cytosol)
   Genes: 1374

8. (1S,2R)-1-C-(indol-3-yl)glycerol 3-phosphate D-glyceraldehyde-3-phosphate-lyase, EC 4.1.2.8, 4.2.1.20
   Indoleglycerol phosphate <-> Glyceraldehyde3-phosphate + indol  (cytosol)
   Genes: 1373 and 1372

9. L-serine hydro-lyase (adding indole; L-tryptophan-forming), EC 4.2.1.122, 4.2.1.20
   L-Serine + indol -> H2O + L-Tryptophan  (cytosol)
   Genes: 1373 and 1372

10. Chorismate pyruvatemutase, EC 5.4.99.5
   Chorismate -> Prephenate  (cytosol)
   Genes: 1276 or 1275 or 1276

11. Prephenate:NAD+ oxidoreductase(decarboxylating), EC 1.3.1.12
   NAD + Prephenate -> NADH + CO2 + p-hydroxyphenylpyruvate  (cytosol)
   Genes: 1275 or 2106

12. Prephenate:NADP+ oxidoreductase(decarboxylating), EC 1.3.1.13
   NADP + Prephenate -> NADPH + CO2 + p-hydroxyphenylpyruvate  (cytosol)
   Genes: 1275

13. prephenate hydro-lyase (decarboxylating; phenylpyruvate-forming), EC 4.2.1.51, 4.2.1.91
   H+ + Prephenate -> H2O + CO2 + Phenylpyruvate  (cytosol)
   Genes: 1276 or 1276 or 1275

14. chorismate pyruvate-lyase (amino-accepting; anthranilate-forming), EC 4.1.3.27
   NH3 + Chorismate -> H2O + Pyruvate + H+ + Anthranilate  (cytosol)
   Genes: 1377 and 1376

15. Shikimate:NADP+ 3-oxidoreductase, EC 1.1.1.25, 1.1.1.282
   NADP + Shikimate <-> NADPH + H+ + 3-Dehydroshikimate  (cytosol)
   Genes: 28

16. 3-Dehydroshikimate hydro-lyase, EC 4.2.1.118
   3-Dehydroshikimate -> H2O + Protocatechuate  (cytosol)
   Genes: 1984

17. Phosphoenolpyruvate:D-erythrose-4-phosphate C-(1-carboxyvinyl)transferase (phosphate hydrolysing, 2-carboxy-2-oxoethyl-forming), EC 2.5.1.54, 4.1.2.15
   H2O + Phosphoenolpyruvate + D-Erythrose4-phosphate -> Phosphate + DAHP  (cytosol)
   Genes: 1343 and 1274

18. 2-Dehydro-3-deoxy-D-arabino-heptonate 7-phosphate phosphate-lyase (cyclyzing), EC 4.2.3.4
   DAHP -> Phosphate + 5-Dehydroquinate  (cytosol)
   Genes: 431

19. 3-Dehydroquinate hydro-lyase, EC 4.2.1.10
   5-Dehydroquinate -> H2O + 3-Dehydroshikimate  (cytosol)
   Genes: 3820

20. L-arogenate:NAD+ oxidoreductase, EC 1.3.1.43, 1.3.1.79
   NAD + Pretyrosine -> NADH + CO2 + L-Tyrosine  (cytosol)
   Genes: 1275